Pathway: O-Antigen nucleotide sugar biosynthesis - Alteromonas australica DE170
KEGG pathway aaus00541
Organism: Alteromonas australica DE170 (Prokaryotes > Bacteria > other Gammaproteobacteria > Alteromonas)
Derived from the reference map by orthology, which does not show that the pathway is active here.
Class: Metabolism > Glycan biosynthesis and metabolism

The O-antigen is a repetitive glycan polymer with a repeat unit of two to six sugar residues, and comprises the outermost and immunogenic domain of the lipopolysaccharide (map00540). Most of the sugar residues are derived from nucleotide sugars and the genes for their biosynthesis seem to be well conserved among Gram-negative bacterial species. They include UDP-sugars synthesized from Glc-1P via UDP-Glc or from GlcNAc-1P via UDP-GlcNAc, GDP-sugars synthesized from Fru-6P via GDP-Man, and dTDP-sugars and CDP-sugars synthesized from Glc-1P via dTDP-Glc and CDP-Glc, respectively. CMP-sugars are also synthesized from UDP-GlcNAc. The O-antigen nucleotide sugar biosynthesis genes often form gene clusters with glycosyltransferase genes and other processing genes such as for translocation and polymerization.

[dTDP-L-Rha biosynthesis, Glc-1P => dTDP-L-Rha (module M00793, complete in this genome)]
Step 1: D-Glucose 1-phosphate => dTDP-glucose. dTTP + D-Glucose 1-phosphate <=> Diphosphate + dTDP-glucose (R02328, EC 2.7.7.24). Catalysed by glucose-1-phosphate thymidylyltransferase: EP12_17305.
Step 2: dTDP-glucose => dTDP-4-oxo-6-deoxy-D-glucose. dTDP-glucose <=> dTDP-4-oxo-6-deoxy-D-glucose + H2O (R06513, EC 4.2.1.46). Catalysed by dTDP-glucose 4,6-dehydratase: EP12_17290.
Step 3: dTDP-4-oxo-6-deoxy-D-glucose <=> dTDP-4-dehydro-beta-L-rhamnose (R06514, EC 5.1.3.13). Catalysed by dTDP-4-dehydrorhamnose 3,5-epimerase: EP12_17300.
Step 4: dTDP-4-dehydro-beta-L-rhamnose => dTDP-L-rhamnose. dTDP-L-rhamnose + NADP+ <=> dTDP-4-dehydro-beta-L-rhamnose + NADPH + H+ (R02777, EC 1.1.1.133). Catalysed by dTDP-4-dehydrorhamnose reductase: EP12_17295.

[CMP-Pse5Ac7Ac biosynthesis, UDP-GlcNAc => CMP-Pse5Ac7Ac (module M01007, partly present)]
Step 1: UDP-N-acetyl-alpha-D-glucosamine => UDP-2-acetamido-2,6-dideoxy-beta-L-arabino-hexos-4-ulose. UDP-N-acetyl-alpha-D-glucosamine <=> UDP-2-acetamido-2,6-dideoxy-beta-L-arabino-hexos-4-ulose + H2O (R09697, EC 4.2.1.115). Catalysed by UDP-N-acetylglucosamine 4,6-dehydratase: EP12_05095.
Step 2: UDP-2-acetamido-2,6-dideoxy-beta-L-arabino-hexos-4-ulose => UDP-4-amino-4,6-dideoxy-N-acetyl-beta-L-altrosamine. Reaction R09825. No gene is listed for this step.
Step 3: UDP-4-amino-4,6-dideoxy-N-acetyl-beta-L-altrosamine => UDP-2,4-bis(acetamido)-2,4,6-trideoxy-beta-L-altropyranose. Reaction R09842. No gene is listed for this step.
Step 4: UDP-2,4-bis(acetamido)-2,4,6-trideoxy-beta-L-altropyranose => 2,4-Bis(acetamido)-2,4,6-trideoxy-beta-L-altropyranose. UDP-2,4-bis(acetamido)-2,4,6-trideoxy-beta-L-altropyranose + H2O <=> 2,4-Bis(acetamido)-2,4,6-trideoxy-beta-L-altropyranose + UDP (R09834, EC 3.6.1.57). Catalysed by UDP-2,4-diacetamido-2,4,6-trideoxy-beta-L-altropyranose hydrolase: EP12_05115.
Step 5: 2,4-Bis(acetamido)-2,4,6-trideoxy-beta-L-altropyranose => Pseudaminic acid. Reaction R09841. No gene is listed for this step.
Step 6: Pseudaminic acid => CMP-pseudaminic acid. Pseudaminic acid + CTP <=> CMP-pseudaminic acid + Diphosphate (R09843, EC 2.7.7.81). Catalysed by pseudaminic acid cytidylyltransferase: EP12_05105.

[Further reactions]
  UDP-glucose => UDP-glucuronate. UDP-glucose + H2O + 2 NAD+ <=> UDP-glucuronate + 2 NADH + 2 H+ (R00286, EC 1.1.1.22). Catalysed by UDPglucose 6-dehydrogenase: EP12_17280.
  UDP-N-acetyl-2-amino-2-deoxy-D-glucuronate => UDP-2-acetamido-2-deoxy-alpha-D-ribo-hex-3-uluronate. UDP-N-acetyl-2-amino-2-deoxy-D-glucuronate + NAD+ <=> UDP-2-acetamido-2-deoxy-alpha-D-ribo-hex-3-uluronate + NADH + H+ (R10140, EC 1.1.1.335). Catalysed by UDP-N-acetyl-2-amino-2-deoxyglucuronate dehydrogenase: EP12_05245.
  UDP-2,3-diacetamido-2,3-dideoxy-alpha-D-glucuronate <=> UDP-2,3-diacetamido-2,3-dideoxy-alpha-D-mannuronate (R09600, EC 5.1.3.23). Catalysed by UDP-GlcNAc3NAcA epimerase: EP12_05170.
  dTDP-4-oxo-6-deoxy-D-glucose => dTDP-4-amino-4,6-dideoxy-D-galactose. dTDP-4-amino-4,6-dideoxy-D-galactose + 2-Oxoglutarate <=> dTDP-4-oxo-6-deoxy-D-glucose + L-Glutamate (R04438, EC 2.6.1.59). Catalysed by dTDP-4-amino-4,6-dideoxygalactose transaminase: EP12_17325.
  D-Mannose 1-phosphate <=> GDP-mannose. GTP + D-Mannose 1-phosphate <=> Diphosphate + GDP-mannose (R00885, EC 2.7.7.13). Catalysed by mannose-1-phosphate guanylyltransferase: cpsB (EP12_08230), cpsB (EP12_17400).
  D-Glucose 1-phosphate <=> UDP-glucose. UTP + D-Glucose 1-phosphate <=> Diphosphate + UDP-glucose (R00289, EC 2.7.7.9). Catalysed by UTP--glucose-1-phosphate uridylyltransferase: EP12_04685.

[Other genes on the map]
  EP12_04630: UDP-glucose 4-epimerase [K01784; EC 5.1.3.2]
  EP12_07600: capsular biosynthesis protein CpsI [K08679; EC 5.1.3.6]
  EP12_09695: phosphomannomutase [K01840; EC 5.4.2.8]

[Compounds on the reference map, across all species]
UDP-glucose; UDP-N-acetyl-alpha-D-glucosamine; UDP-alpha-D-galactose; D-Fructose 6-phosphate; GDP-mannose; D-Glucose 1-phosphate; CMP-N-acetylneuraminate; UDP-glucuronate; UDP-N-acetyl-D-galactosamine; N-Acetylneuraminate; D-Mannose 6-phosphate; GDP-L-fucose; CDP-glucose; UDP-D-galacturonate; D-Mannose 1-phosphate; N-Acetyl-D-mannosamine; dTDP-4-dehydro-beta-L-rhamnose; dTDP-glucose; UDP-N-acetyl-D-mannosamine; CDP-4-dehydro-6-deoxy-D-glucose; GDP-4-dehydro-6-deoxy-D-mannose; CDP-abequose; UDP-L-iduronate; GDP-6-deoxy-D-talose; GDP-6-deoxy-D-mannose; dTDP-6-deoxy-beta-L-talose; dTDP-L-rhamnose; CDP-3,6-dideoxy-D-glucose; CDP-3,6-dideoxy-D-mannose; UDP-alpha-D-galactofuranose; dTDP-4-amino-4,6-dideoxy-D-glucose; CDP-4-dehydro-3,6-dideoxy-D-glucose; dTDP-4-amino-4,6-dideoxy-D-galactose; N-Acetyl-alpha-D-glucosamine 1-phosphate; UDP-N-acetyl-2-amino-2-deoxy-D-glucuronate; UDP-2-acetamido-4-dehydro-2,6-dideoxyglucose; UDP-2-acetamido-4-amino-2,4,6-trideoxy-alpha-D-glucose; dTDP-4-acetamido-4,6-dideoxy-D-glucose; UDP-N-acetyl-D-mannosaminouronate; dTDP-D-fucose; dTDP-4-oxo-6-deoxy-D-glucose; dTDP-3-oxo-6-deoxy-D-glucose; dTDP-3-amino-3,6-dideoxy-D-glucose; UDP-N-acetyl-D-galactosaminuronic acid; CDP-4-dehydro-3,6-dideoxy-D-glucose epimer; CDP-ascarylose; UDP-2,3-diacetamido-2,3-dideoxy-alpha-D-glucuronate; UDP-2,3-diacetamido-2,3-dideoxy-alpha-D-mannuronate; UDP-2-acetamido-2,6-dideoxy-beta-L-arabino-hexos-4-ulose; dTDP-3-amino-3,6-dideoxy-alpha-D-galactopyranose; dTDP-3-dehydro-6-deoxy-alpha-D-galactopyranose; UDP-4-amino-4,6-dideoxy-N-acetyl-beta-L-altrosamine; UDP-2,4-bis(acetamido)-2,4,6-trideoxy-beta-L-altropyranose; 2,4-Bis(acetamido)-2,4,6-trideoxy-beta-L-altropyranose; Pseudaminic acid; CMP-pseudaminic acid; dTDP-3-acetamido-3,6-dideoxy-alpha-D-galactopyranose; UDP-2-acetamido-3-amino-2,3-dideoxy-alpha-D-glucuronate; UDP-2-acetamido-2-deoxy-alpha-D-ribo-hex-3-uluronate; dTDP-4-acetamido-4,6-dideoxy-alpha-D-galactose; GDP-4-dehydro-3,6-dideoxy-alpha-D-mannose; GDP-beta-L-colitose; GDP-4-amino-4,6-dideoxy-alpha-D-mannose; GDP-4-acetamido-4,6-dideoxy-alpha-D-mannose; dTDP-alpha-D-fucofuranose; UDP-2-acetamido-2,6-dideoxy-beta-L-talose; UDP-2-acetamido-2,6-dideoxy-beta-L-lyxo-4-hexulose; UDP-N-acetyl-beta-L-fucosamine; UDP-2-acetamido-2-deoxy-alpha-D-galacturonamide; UDP-2,3-dideoxy-2-acetamido-3-acetamidino-alpha-D-mannuronic acid; UDP-2-acetamido-4-(D-alanylamino)-2,4,6-trideoxy-alpha-D-glucopyranose; UDP-2-acetamido-4-(D-alanylamino)-2,4,6-trideoxy-alpha-D-mannopyranose; 2-Acetamido-4-(D-alanylamino)-2,4,6-trideoxy-D-mannopyranose; 5-N-Acetyl-7-N-(D-alanyl)-legionaminic acid; CMP-5-N-acetyl-7-N-(D-alanyl)-legionaminic acid; UDP-2,4-diacetamido-2,4,6-trideoxy-beta-L-idose; UDP-2,4-diacetamido-2,4,6-trideoxy-beta-L-gulose; 2,4-Diacetamido-2,4,6-trideoxy-beta-L-gulose; 5,7-Diacetamido-3,5,7,9-tetradeoxy-L-glycero-D-galacto-non-2-ulosonic acid; CMP-5,7-diacetamido-3,5,7,9-tetradeoxy-L-glycero-D-galacto-non-2-ulosonic acid; dTDP-3-acetamido-3,6-dideoxy-alpha-D-glucose; UDP-2-acetamido-2,6-dideoxy-beta-L-mannose; UDP-2-acetamido-2,6-dideoxy-beta-L-glucose; UDP-2-acetamido-2,6-dideoxy-alpha-D-galactose; UDP-2-acetamido-2,6-dideoxy-alpha-D-glucose; UDP-2,6-dideoxy-2-acetamidino-beta-L-galactose; UDP-4-amino-4,6-dideoxy-N-acetyl-beta-L-idosamine; GDP-N-formyl-alpha-D-perosamine; UDP-2-acetamido-4-amino-2,4,6-trideoxy-D-galactose; UDP-2-acetamido-2-deoxy-L-altruronic acid

[Modules complete in this genome]
  CMP-KDO biosynthesis, ribulose-5P => CMP-KDO (M00063)
  dTDP-L-Rha biosynthesis, Glc-1P => dTDP-L-Rha (M00793)

[Related pathways]
  Amino sugar and nucleotide sugar metabolism
